# Citrate cycle (TCA cycle) - Pseudoalteromonas sp. R3
KEGG pathway psrr00020
Organism: Pseudoalteromonas sp. R3 (Prokaryotes > Bacteria > other Gammaproteobacteria > Pseudoalteromonas)
Derived from the reference map by orthology, which does not show that the pathway is active here.
Class: Metabolism > Carbohydrate metabolism

The citrate cycle (TCA cycle, Krebs cycle) is an important aerobic pathway for the final steps of the oxidation of carbohydrates and fatty acids. The cycle starts with acetyl-CoA, the activated form of acetate, derived from glycolysis and pyruvate oxidation for carbohydrates and from beta oxidation of fatty acids. The two-carbon acetyl group in acetyl-CoA is transferred to the four-carbon compound of oxaloacetate to form the six-carbon compound of citrate. In a series of reactions two carbons in citrate are oxidized to CO2 and the reaction pathway supplies NADH for use in the oxidative phosphorylation and other metabolic processes. The pathway also supplies important precursor metabolites including 2-oxoglutarate. At the end of the cycle the remaining four-carbon part is transformed back to oxaloacetate. According to the genome sequence data, many organisms seem to lack genes for the full cycle, but contain genes for specific segments.

Citrate cycle (TCA cycle, Krebs cycle) (module M00009, complete in this genome):
1) Acetyl-CoA + Oxaloacetate <=> Citrate. Citrate + CoA <=> Acetyl-CoA + H2O + Oxaloacetate (R00351, EC 2.3.3.1, 2.3.3.5). Catalysed by citrate synthase: ELR70_16210; 2-methylcitrate synthase: ELR70_04030.
2) Citrate <=> Isocitrate. Citrate <=> cis-Aconitate + H2O (R01325, EC 4.2.1.3). Catalysed by aconitate hydratase 2 / 2-methylisocitrate dehydratase: acnB (ELR70_05595), ELR70_15595. Then: Isocitrate <=> cis-Aconitate + H2O (R01900, EC 4.2.1.3). Catalysed by aconitate hydratase 2 / 2-methylisocitrate dehydratase: acnB, ELR70_15595. Alternatively: Citrate <=> Isocitrate (R01324, EC 4.2.1.3). Catalysed by aconitate hydratase 2 / 2-methylisocitrate dehydratase: acnB, ELR70_15595.
3) Isocitrate => 2-Oxoglutarate. Isocitrate + NADP+ <=> Oxalosuccinate + NADPH + H+ (R01899, EC 1.1.1.42). Catalysed by isocitrate dehydrogenase: ELR70_12925. Then: Oxalosuccinate <=> 2-Oxoglutarate + CO2 (R00268, EC 1.1.1.42). Catalysed by isocitrate dehydrogenase: ELR70_12925. Alternatively: Isocitrate + NADP+ <=> 2-Oxoglutarate + CO2 + NADPH + H+ (R00267, EC 1.1.1.42). Catalysed by isocitrate dehydrogenase: ELR70_12925. Alternatively: Isocitrate + NAD+ <=> 2-Oxoglutarate + CO2 + NADH + H+ (R00709, EC 1.1.1.41). Catalysed by isocitrate dehydrogenase (NAD+): ELR70_01690.
4) 2-Oxoglutarate + Enzyme N6-(lipoyl)lysine => [Dihydrolipoyllysine-residue succinyltransferase] S-succinyldihydrolipoyllysine. 2-Oxoglutarate + Thiamin diphosphate <=> 3-Carboxy-1-hydroxypropyl-ThPP + CO2 (R00621, EC 1.2.4.2). Catalysed by 2-oxoglutarate dehydrogenase E1 component: sucA (ELR70_16185). Then: 3-Carboxy-1-hydroxypropyl-ThPP + Enzyme N6-(lipoyl)lysine <=> [Dihydrolipoyllysine-residue succinyltransferase] S-succinyldihydrolipoyllysine + Thiamin diphosphate (R03316, EC 1.2.4.2). Catalysed by 2-oxoglutarate dehydrogenase E1 component: sucA. Alternatively: 2-Oxoglutarate + Enzyme N6-(lipoyl)lysine <=> [Dihydrolipoyllysine-residue succinyltransferase] S-succinyldihydrolipoyllysine + CO2 (R01700, EC 1.2.4.2). Catalysed by 2-oxoglutarate dehydrogenase E1 component: sucA.
5) [Dihydrolipoyllysine-residue succinyltransferase] S-succinyldihydrolipoyllysine <=> Succinyl-CoA + Enzyme N6-(dihydrolipoyl)lysine. Succinyl-CoA + Enzyme N6-(dihydrolipoyl)lysine <=> CoA + [Dihydrolipoyllysine-residue succinyltransferase] S-succinyldihydrolipoyllysine (R02570, EC 2.3.1.61). Catalysed by 2-oxoglutarate dehydrogenase E2 component (dihydrolipoamide succinyltransferase): odhB (ELR70_16180).
6) Enzyme N6-(dihydrolipoyl)lysine <=> Enzyme N6-(lipoyl)lysine. Enzyme N6-(dihydrolipoyl)lysine + NAD+ <=> Enzyme N6-(lipoyl)lysine + NADH + H+ (R07618, EC 1.8.1.4). Catalysed by dihydrolipoyl dehydrogenase: ELR70_02550, lpdA (ELR70_21040).
7) Succinyl-CoA <=> Succinate. ATP + Succinate + CoA <=> ADP + Orthophosphate + Succinyl-CoA (R00405, EC 6.2.1.5). Catalysed by succinyl-CoA synthetase alpha subunit: sucD (ELR70_16170); succinyl-CoA synthetase beta subunit: ELR70_16175.
8) Succinate <=> Fumarate. Quinone + Succinate <=> Hydroquinone + Fumarate (R02164, EC 1.3.5.1). Catalysed by succinate dehydrogenase flavoprotein subunit: ELR70_16195; succinate dehydrogenase iron-sulfur subunit: ELR70_16190; succinate dehydrogenase cytochrome b subunit: sdhC (ELR70_16205); succinate dehydrogenase membrane anchor subunit: sdhD (ELR70_16200).
9) Fumarate <=> (S)-Malate. (S)-Malate <=> Fumarate + H2O (R01082, EC 4.2.1.2). Catalysed by fumarate hydratase, class I: ELR70_16895; fumarate hydratase, class II: ELR70_05135.
10) (S)-Malate <=> Oxaloacetate. (S)-Malate + NAD+ <=> Oxaloacetate + NADH + H+ (R00342, EC 1.1.1.37). Catalysed by malate dehydrogenase: ELR70_08590.

Pyruvate oxidation, pyruvate => acetyl-CoA (module M00307, complete in this genome):
1) Pyruvate + Thiamin diphosphate => 2-(alpha-Hydroxyethyl)thiamine diphosphate. Pyruvate + Thiamin diphosphate <=> 2-(alpha-Hydroxyethyl)thiamine diphosphate + CO2 (R00014, EC 1.2.4.1). Catalysed by pyruvate dehydrogenase E1 component: aceE (ELR70_21050).
2) 2-(alpha-Hydroxyethyl)thiamine diphosphate + Enzyme N6-(lipoyl)lysine <=> [Dihydrolipoyllysine-residue acetyltransferase] S-acetyldihydrolipoyllysine + Thiamin diphosphate (R03270, EC 1.2.4.1). Catalysed by pyruvate dehydrogenase E1 component: aceE.
3) [Dihydrolipoyllysine-residue acetyltransferase] S-acetyldihydrolipoyllysine <=> Acetyl-CoA + Enzyme N6-(dihydrolipoyl)lysine. Acetyl-CoA + Enzyme N6-(dihydrolipoyl)lysine <=> CoA + [Dihydrolipoyllysine-residue acetyltransferase] S-acetyldihydrolipoyllysine (R02569, EC 2.3.1.12). Catalysed by pyruvate dehydrogenase E2 component (dihydrolipoyllysine-residue acetyltransferase): ELR70_21045.
  Alternative to steps 1-3: Pyruvate => Acetyl-CoA. Pyruvate + CoA + NAD+ <=> Acetyl-CoA + CO2 + NADH + H+ (R00209, EC 1.2.1.104). Catalysed by pyruvate dehydrogenase E1 component: aceE; dihydrolipoyl dehydrogenase: ELR70_02550, lpdA; pyruvate dehydrogenase E2 component (dihydrolipoyllysine-residue acetyltransferase): ELR70_21045.
4) Enzyme N6-(dihydrolipoyl)lysine <=> Enzyme N6-(lipoyl)lysine. Reaction R07618 (ELR70_02550, lpdA), as in step 6 of module M00009.

Modules complete in this genome:
  Citrate cycle, first carbon oxidation, oxaloacetate => 2-oxoglutarate (M00010)
  Citrate cycle, second carbon oxidation, 2-oxoglutarate => oxaloacetate (M00011)
  Citrate cycle (TCA cycle, Krebs cycle) (M00009)
  Pyruvate oxidation, pyruvate => acetyl-CoA (M00307)
